L-arginine biosynthesis II (acetyl cycle) in an organism or community that the file does not name
Subsystem of Model Exported from COBRA Toolbox (sybirg/S12_gem), a genome-scale metabolic model of an organism or community that the file does not name. It holds 7 reactions and 11 genes.

- 2-oxoglutarate + N-acetyl-L-ornithine ⇌ N-acetyl-L-glutamate 5-semialdehyde + L-glutamate in the unknownCompartment1. acetylornithine aminotransferase;acetylornithine transaminase;N-acetylornithine aminotransferase, encoded by RPPX_RS00680 or RPPX_RS02295 or RPPX_RS07400.
- acetyl-CoA + L-glutamate ⇌ N-acetyl-L-glutamate + coenzyme A + H+ in the unknownCompartment1. acetylglutamate synthase;N-acetylglutamate synthase;L-glutamate N-acetyltransferase, encoded by RPPX_RS10560.
- N-acetyl-L-glutamate + ATP ⇌ ADP + N-acetylglutamyl-phosphate in the unknownCompartment1. acetylglutamate kinase, encoded by RPPX_RS10050.
- 2 ATP + L-glutamine + hydrogencarbonate + H2O → 2 ADP + carbamoyl phosphate + L-glutamate + 2 H+ + phosphate in the unknownCompartment1. carbamoyl phosphate synthase;carbamoyl-phosphate synthetase;carbamoyl phosphate synthetase;glutamine-dependent carbamoyl-phosphate synthase;carbamoyl-phosphate synthase (glutamine-hydrolysing), encoded by RPPX_RS13375 or RPPX_RS13380.
- carbamoyl phosphate + L-ornithine ⇌ L-citrulline + H+ + phosphate in the unknownCompartment1. L-ornithine carbamoyltransferase;ornithine carbamoyltransferase, catabolic, encoded by RPPX_RS03730 or RPPX_RS04125.
- ATP + L-aspartate + L-citrulline → AMP + L-arginino-succinate + diphosphate + H+ in the unknownCompartment1. arginosuccinate synthetase;argininosuccinate synthase, encoded by RPPX_RS03685.
- L-arginino-succinate ⇌ L-arginine + fumarate in the unknownCompartment1. argininosuccinate lyase;argininosuccinase, encoded by RPPX_RS08400.

Genes: RPPX_RS03685, RPPX_RS08400, RPPX_RS00680, RPPX_RS02295, RPPX_RS07400, RPPX_RS10050, RPPX_RS13375, RPPX_RS13380, RPPX_RS03730, RPPX_RS04125, RPPX_RS10560